Amino sugar and nucleotide sugar metabolism in Homo sapiens
Subsystem of blankName (saracardoso/Metabolic_Models), a genome-scale metabolic model of Homo sapiens. It holds 32 reactions and 31 genes.

1. MAR03986
   2 chitin-component + H2O -> chitobiose  (extracellular)
   Genes: CHIT1 or CHIA
   Evidence: PMID 17267599 Closed in the default model.

2. MAR03988, EC 3.2.1.52
   chitobiose + H2O -> 2 N-acetylglucosamine  (lysosome)
   Genes: HEXB or HEXD or HEXA
   Evidence: PMID 10481922, 2423070, 6219664, 758959 Closed in the default model.

3. MAR04124, EC 4.1.1.35
   H+ + UDP-glucuronate -> CO2 + UDP-xylose  (endoplasmic reticulum)
   Genes: UXS1
   Evidence: PMID 11877387

4. MAR04494, EC 2.7.1.1
   ATP + glucosamine -> ADP + glucosamine-6-phosphate + H+  (cytosol)
   Genes: GCK or HKDC1 or HK1 or HK2 or HK3
   Evidence: PMID 16906315, 7061426, 7150652, 8717435 Closed in the default model.

5. MAR04299, EC 3.5.99.6
   glucosamine-6-phosphate + H2O -> fructose-6-phosphate + H+ + NH3  (cytosol)
   Genes: GNPDA1 or GNPDA2
   Evidence: PMID 10481053, 12965206, 14484386, 7577655 Closed in the default model.

6. MAR04300, EC 2.6.1.16
   fructose-6-phosphate + glutamine -> glucosamine-6-phosphate + glutamate  (cytosol)
   Genes: GFPT2 or GFPT1
   Evidence: PMID 10806197, 1247594 Closed in the default model.

7. MAR04628, EC 2.3.1.4
   acetyl-CoA + glucosamine-6-phosphate -> CoA + H+ + N-acetylglucosamine-6-phosphate  (cytosol)
   Genes: GNPNAT1
   Evidence: PMID 10777580, 13428743, 2390284

8. MAR04629, EC 3.5.1.25
   H2O + N-acetylglucosamine-6-phosphate -> acetate + glucosamine-6-phosphate  (cytosol)
   Genes: AMDHD2 or CEMP1 Closed in the default model.

9. MAR04631, EC 5.4.2.3
   N-acetylglucosamine-6-phosphate -> N-acetylglucosamine-1-phosphate  (cytosol)
   Genes: PGM3
   Evidence: PMID 11004509, 1149741

10. MAR04158, EC 2.7.7.23
   H+ + N-acetylglucosamine-1-phosphate + UTP -> PPi + UDP-N-acetylglucosamine  (cytosol)
   Genes: UAP1 or UAP1L1
   Evidence: PMID 6303311

11. MAR04526, EC 5.1.3.14
   H2O + UDP-N-acetylglucosamine -> H+ + N-acetyl-D-mannosamine + UDP  (cytosol)
   Genes: GNE
   Evidence: PMID 10431835, 15748884, 3740419, 4337336, 5063602, 5417402, 9305887, 9305888 Closed in the default model.

12. MAR04527, EC 5.1.3.8
   N-acetyl-D-mannosamine <-> N-acetylglucosamine  (cytosol)
   Genes: RENBP
   Evidence: PMID 10502668, 11098137, 3977862, 3995085, 6303311, 9990133

13. MAR04524, EC 2.7.1.59
   ATP + N-acetylglucosamine -> ADP + H+ + N-acetylglucosamine-6-phosphate  (cytosol)
   Genes: NAGK
   Evidence: PMID 10824116, 9523722

14. MAR04528, EC 2.7.1.60
   ATP + N-acetyl-D-mannosamine -> ADP + H+ + N-acetylmannosamine-6-phosphate  (cytosol)
   Genes: GNE
   Evidence: PMID 10431835, 6303311

15. MAR04529, EC 2.5.1.56, 2.5.1.57
   H2O + N-acetylmannosamine-6-phosphate + PEP -> N-acetylneuraminate-9-phosphate + Pi  (cytosol)
   Genes: NANS
   Evidence: PMID 10749855, 11886839, 3977862, 6093772

16. MAR04530, EC 3.1.3.29
   H2O + N-acetylneuraminate-9-phosphate -> N-acetylneuraminate + Pi  (cytosol)
   Genes: NANP
   Evidence: PMID 16237198, 6093772, 6651781

17. MAR04531, EC 1.14.18.2
   H+ + N-acetylneuraminate + NADH + O2 -> H2O + NAD+ + neungc  (cytosol)
   Evidence: PMID 11522391, 12192086

18. MAR04532, EC 2.7.7.43
   CMP-neuNGc + PPi <-> CTP + neungc  (cytosol)
   Genes: CMAS
   Evidence: PMID 1577759, 422125, 4288894, 4803836, 9689047

19. MAR08377, EC 2.7.7.43
   CTP + N-acetylneuraminate -> CMP-N-acetylneuraminate + PPi  (cytosol)
   Genes: CMAS

20. MAR08373
   N-acetyl-D-mannosamine + pyruvate <-> N-acetylneuraminate  (cytosol)
   Genes: NPL

21. MAR04525, EC 5.1.3.14
   H2O + UDP-N-acetylglucosamine -> H+ + N-acetyl-D-mannosamine + UDP  (endoplasmic reticulum)
   Genes: GNE
   Evidence: PMID 10431835, 15748884, 3740419, 4337336, 5063602, 5417402, 9305887, 9305888 Closed in the default model.

22. MAR04533, EC 1.14.18.2
   CMP-neuNGc + H2O + NAD+ -> CMP-N-acetylneuraminate + H+ + NADH + O2  (cytosol)
   Evidence: PMID 11211935, 2249689, 8112313 Closed in the default model.

23. MAR04534, EC 1.14.18.2
   CMP-neuNGc + H2O + NADP+ -> CMP-N-acetylneuraminate + H+ + NADPH + O2  (cytosol)
   Evidence: PMID 10052592, 1964451, 2249689

24. MAR04536, EC 2.7.7.43
   CMP-N-acetylneuraminate + PPi <-> CTP + N-acetylneuraminate  (nucleus)
   Genes: CMAS
   Evidence: PMID 6084482, 9689047

25. MAR08366
   ATP + N-acetylgalactosamine -> ADP + H+ + N-acetylgalactosamine-1-phosphate  (cytosol)

26. MAR08368
   H+ + N-acetylgalactosamine-1-phosphate + UTP -> PPi + UDP-N-acetyl-D-galactosamine  (cytosol)

27. MAR04159, EC 5.1.3.7
   UDP-N-acetyl-D-galactosamine -> UDP-N-acetylglucosamine  (cytosol)
   Genes: GALE
   Evidence: PMID 11841944, 2820646, 656081 Closed in the default model.

28. MAR08367
   ITP + N-acetylgalactosamine -> H+ + IDP + N-acetylgalactosamine-1-phosphate  (cytosol) Closed in the default model.

29. MAR08371
   H2O + mannose-6-phosphate + PEP -> 3-deoxy-D-glycero-D-galacto-2-nonulosonic acid-9-phosphate + Pi  (cytosol)
   Genes: NANS

30. MAR08372
   3-deoxy-D-glycero-D-galacto-2-nonulosonic acid-9-phosphate + H2O -> 3-deoxy-D-glycero-D-galacto-2-nonulosonic acid + Pi  (cytosol)

31. MAR08375, EC 3.2.1.14
   chitin-component + H2O -> N-acetylglucosamine  (cytosol)
   Genes: MANSC1 or CHI3L1 or CHIT1 or CHIA Closed in the default model.

32. MAR08376, EC 3.2.1.14
   chitin-component + H2O -> N-acetylglucosamine  (extracellular)
   Genes: CHIA Closed in the default model.

Genes: CHIT1, CHIA, HEXB, HEXD, HEXA, UXS1, UAP1, UAP1L1, GALE, GNPDA1, GNPDA2, GFPT2, GFPT1, GCK, HKDC1, HK1, HK2, HK3, NAGK, GNE, RENBP, NANS, NANP, CMAS, GNPNAT1, AMDHD2, CEMP1, PGM3, NPL, MANSC1, CHI3L1